AGORA2 Enterococcus faecalis ERV103: genome-scale metabolic model of Enterococcus faecalis ERV103 (version 2.01)
AGORA2 reconstructs the metabolism of human-associated microbes: drafts from KBase/ModelSEED refined with the DEMETER pipeline (Heinken et al. 2023, PMID 36658342).

The model has 1564 reactions, 1476 metabolites and 1129 genes. Metabolites by compartment: cytosol 1301, extracellular space 175.

Subsystems (reactions, genes):
- Exchange/demand reaction: 189, 135
- Transport, extracellular: 178, 193
- Glycerophospholipid metabolism: 175, 60
- Fatty acid synthesis: 117, 7
- Nucleotide interconversion: 77, 58
- Cell wall biosynthesis: 67, 50
- Glycolysis/gluconeogenesis: 35, 64
- Xenobiotics metabolism: 32, 29
- Folate metabolism: 27, 30
- Pyruvate metabolism: 26, 47
- Pentose phosphate pathway: 26, 33
- Ubiquinone and other terpenoid-quinone biosynthesis: 25, 13
- Arginine and proline metabolism: 23, 39
- Purine catabolism: 23, 31
- Pyrimidine synthesis: 22, 19
- Pyrimidine catabolism: 20, 24
- Methionine and cysteine metabolism: 19, 30
- Fructose and mannose metabolism: 18, 29
- Peptide metabolism: 18, 2
- Flavonoid, isoflavonoid, and polyphenol metabolism: 18, 17
- Valine, leucine, and isoleucine metabolism: 17, 11
- Reactions with no subsystem: 16, 19
- Aminosugar metabolism: 15, 25
- Pentose and glucuronate interconversions: 14, 22
- NAD metabolism: 14, 17
- Miscellaneous: 13, 19
- Glycine, serine, alanine, and threonine metabolism: 13, 18
- Starch and sucrose metabolism: 13, 19
- Phenylalanine metabolism: 13, 16
- CoA synthesis: 12, 15
- Vitamin B12 metabolism: 12, 2
- Purine synthesis: 11, 13
- Terpenoid backbone biosynthesis: 11, 13
- Galactose metabolism: 10, 19
- Thiamine metabolism: 10, 20
- Lysine metabolism: 9, 14
- Propanoate metabolism: 9, 15
- Alanine and aspartate metabolism: 8, 9
- Glutamate metabolism: 8, 11
- Tyrosine metabolism: 7, 14
- Heme synthesis: 7, 1
- Vitamin B2 metabolism: 7, 13
- Squalene and cholesterol synthesis: 7, 14
- Glyoxylate and dicarboxylate metabolism: 6, 6
- Tryptophan metabolism: 6, 5
- Vitamin B6 metabolism: 6, 7
- Beta-alanine metabolism: 6, 10
- Sulfur metabolism: 6, 15
- Sphingolipid metabolism: 6, 10
- Drug metabolism: 6, 7
- Glutathione metabolism: 6, 8
- Plant polysaccharide degradation: 5, 3
- Fatty acid oxidation: 5, 10
- N-glycan degradation: 5, 8
- Citric acid cycle: 5, 7
- Nucleotide sugar metabolism: 5, 12
- Cholesterol metabolism: 5, 6
- Urea cycle: 5, 5
- O-glycan degradation: 5, 6
- Inositol phosphate metabolism: 5, 5
- Selenoamino acid metabolism: 5, 7
- Nucleotide salvage pathway: 4, 8
- Histidine metabolism: 4, 5
- Vitamin A metabolism: 4, 8
- Benzoate degradation: 3, 2
- Zeatin biosynthesis: 3, 3
- Butanoate metabolism: 3, 4
- Biotin metabolism: 3, 7
- ROS detoxification: 3, 6
- Others: 3, 6
- Cyanoamino acid metabolism: 2, 3
- Tropane, piperidine and pyridine alkaloid biosynthesis: 2, 1
- Ascorbate and aldarate metabolism: 2, 5
- Atrazine degradation: 2, 4
- C5-branched dibasic acid metabolism: 2, 3
- Vitamin C metabolism: 2, 1
- Bile acid metabolism: 2, 10
- Geraniol degradation: 2, 4
- tRNA Charging: 2, 1
- Lipopolysaccharide biosynthesis: 2, 3
- Histone phosphorylation: 2, 4
- Limonene and pinene degradation: 2, 2
- Unassigned: 2, 9
- Taurine and hypotaurine metabolism: 2, 2
- Carbon fixation pathways in prokaryotes: 1, 1
- Aminobenzoate degradation: 1, 3
- Methane metabolism: 1, 2
- Caffeine metabolism: 1, 1
- Toluene degradation: 1, 1
- Nicotine degradation: 1, 1
- Heparan sulfate degradation: 1, 2
- Tetrahydrobiopterin metabolism: 1, 1
- Xylene degradation: 1, 1
- Glycosphingolipid metabolism: 1, 2
- Biosynthesis of siderophore group nonribosomal peptides: 1, 2
- Primary amine metabolism: 1, 3
- Chloroalkane and chloroalkene degradation: 1, 1
- Oxidative phosphorylation: 1, 2
- Lipoate metabolism: 1, 2
- CoA catabolism: 1, 1
- Bile acid synthesis: 1, 5